Arginine and proline metabolism in Achromobacter xylosoxidans
Subsystem of Achromobacter xylosoxidans GCA_001457475.1 (cristalzucsd/Achromobacter_xylosoxidans), a genome-scale metabolic model of Achromobacter xylosoxidans. It holds 35 reactions and 32 genes.
The model file names no subsystems; reactions are grouped by the subsystem or pathway that their identifiers have in BiGG, VMH, KEGG or MetaCyc, so a group may be only a fragment of its pathway.

- N2-Acetyl-L-ornithine + H2O → Acetate + Ornithine in the cytoplasm. Acetylornithine deacetylase (EC 3.5.1.16, 3.5.1.14), encoded by G_CKG67621__46__1 [CKG67621.1] or G_CKG81168__46__1 [CKG81168.1].
- Carbamoyl phosphate + Ornithine ⇌ L-Citrulline + H+ + Phosphate in the cytoplasm. Ornithine carbamoyltransferase (EC 2.1.3.3), encoded by G_CKH14470__46__1 [CKH14470.1].
- L-Citrulline + L-Aspartate + ATP → H+ + N(omega)-(L-Arginino)succinate + Diphosphate + AMP in the cytoplasm. Argininosuccinate synthase (EC 6.3.4.5), encoded by G_CKH14285__46__1 [CKH14285.1].
- N(omega)-(L-Arginino)succinate ⇌ L-Arginine + Fumarate in the cytoplasm. Argininosuccinate lyase (EC 4.3.2.1), encoded by G_CKH27773__46__1 [CKH27773.1] or G_CKI16519__46__1 [CKI16519.1].
- H+ + L-Arginine → Agmatine + CO2 in the cytoplasm. Arginine decarboxylase (EC 4.1.1.19), encoded by G_CKI15512__46__1 [CKI15512.1].
- H2O + Agmatine → Urea + Putrescine in the cytoplasm. Agmatinase (EC 3.5.3.11), encoded by G_CKG72514__46__1 [CKG72514.1].
- 2-Oxoglutarate + Putrescine → 4-Aminobutanal + L-Glutamate in the cytoplasm. Putrescine Transaminase (EC 2.6.1.29, 2.6.1.82), encoded by G_CKH14495__46__1 [CKH14495.1].
- 4-Aminobutanal + NAD+ + H2O → 2 H+ + 4-Aminobutanoate + NADH in the cytoplasm. Aminobutyraldehyde dehydrogenase (EC 1.2.1.19, 1.2.1.3, 1.2.1.-), encoded by G_CKH16146__46__1 [CKH16146.1].
- 2-Oxoglutarate + 4-Aminobutanoate → L-Glutamate + Succinic semialdehyde in the cytoplasm. 4-aminobutyrate transaminase (EC 2.6.1.19), encoded by G_CKH90631__46__1 [CKH90631.1].
- 2-Oxoglutarate + N2-Acetyl-L-ornithine ⇌ N-Acetyl-L-glutamate 5-semialdehyde + L-Glutamate in the cytoplasm. Acetylornithine transaminase (EC 2.6.1.11), encoded by G_CKG66512__46__1 [CKG66512.1] or G_CKH14495__46__1 [CKH14495.1].
- N-Acetyl-L-glutamate 5-semialdehyde + Phosphate + NADP+ ⇌ H+ + NADPH + N-Acetyl-L-glutamyl 5-phosphate in the cytoplasm. N-acetyl-g-glutamyl-phosphate reductase (EC 1.2.1.38), encoded by G_CKG84071__46__1 [CKG84071.1] or G_CKH49158__46__1 [CKH49158.1] or G_CKH49158__46__1 [CKH49158.1].
- Acetyl-CoA + L-Glutamate → H+ + N-Acetyl-L-glutamate + CoA in the cytoplasm. N-acetylglutamate synthase (EC 2.3.1.1), encoded by G_CKH14974__46__1 [CKH14974.1] or G_CKH14974__46__1 [CKH14974.1].
- ATP + N-Acetyl-L-glutamate → ADP + N-Acetyl-L-glutamyl 5-phosphate in the cytoplasm. Acetylglutamate kinase (EC 2.7.2.8), encoded by G_CKI22513__46__1 [CKI22513.1].
- ATP + L-Glutamate → ADP + L-Glutamate 5-phosphate in the cytoplasm. Glutamate 5-kinase (EC 2.7.2.11), encoded by G_CKI21366__46__1 [CKI21366.1].
- H+ + NADPH + L-Glutamate 5-phosphate → Phosphate + NADP+ + L-Glutamate 5-semialdehyde in the cytoplasm. Glutamate-5-semialdehyde dehydrogenase (EC 1.2.1.41), encoded by G_CKI00146__46__1 [CKI00146.1].
- L-Glutamate 5-semialdehyde → H+ + 1-Pyrroline-5-carboxylate + H2O in the cytoplasm. L-glutamate 5-semialdehyde dehydratase (spontaneous), spontaneous (no gene).
- NAD+ + 1-Pyrroline-5-carboxylate + 2 H2O → H+ + L-Glutamate + NADH in the cytoplasm. 1-pyrroline-5-carboxylate dehydrogenase (EC 1.5.1.12, 1.2.1.88), encoded by G_CKH78085__46__1 [CKH78085.1].
- 2 H+ + 1-Pyrroline-5-carboxylate + NADPH → NADP+ + L-Proline in the cytoplasm. Pyrroline-5-carboxylate reductase (EC 1.5.1.2), encoded by G_CKH40316__46__1 [CKH40316.1] or G_CKI18096__46__1 [CKI18096.1].
- Ubiquinone-8 + L-Proline → H+ + Ubiquinol-8 + 1-Pyrroline-5-carboxylate in the cytoplasm. Proline dehydrogenase (q8), encoded by G_CKH78085__46__1 [CKH78085.1].
- NAD+ + H2O + Succinic semialdehyde → 2 H+ + Succinate + NADH in the cytoplasm. Succinate-semialdehyde dehydrogenase (NAD) (EC 1.2.1.16, 1.2.1.24), encoded by G_CKH90683__46__1 [CKH90683.1].
- NADP+ + H2O + Succinic semialdehyde → 2 H+ + Succinate + NADPH in the cytoplasm. Succinate-semialdehyde dehydrogenase (NADP) (EC 1.2.1.79, 1.2.1.16), encoded by G_CKH90683__46__1 [CKH90683.1].
- H+ + NADH + Succinic semialdehyde ⇌ Gamma-hydroxybutyrate + NAD+ in the cytoplasm. Gamma-hydroxybutyrate dehydrogenase (NADH) (EC 1.1.1.61), encoded by G_CKH32523__46__1 [CKH32523.1].
- S-Adenosylmethioninamine + Putrescine → H+ + 5-Methylthioadenosine + Spermidine in the cytoplasm. Spermidine synthase (EC 2.5.1.16), encoded by G_CKH98993__46__1 [CKH98993.1].
- Acetyl-CoA + Spermidine → H+ + N1-Acetylspermidine + CoA in the cytoplasm. Spermidine acetyltransferase (EC 2.3.1.57), encoded by G_CKH27381__46__1 [CKH27381.1].
- Acetyl-CoA + Spermidine → H+ + N8-Acetylspermidine + CoA in the cytoplasm. Spermidine acetyltransferase (N8) (EC 2.6.1.29, 2.3.1.57), encoded by G_CKH27381__46__1 [CKH27381.1].
- Reduced glutathione + ATP + Spermidine → H+ + ADP + Phosphate + Glutathionylspermidine in the cytoplasm. Glutathionylspermidine synthetase (EC 6.3.1.8, 6.3.1.9), encoded by G_CKG79538__46__1 [CKG79538.1].
- Glutathionylspermidine + H2O → Reduced glutathione + Spermidine in the cytoplasm. Glutathionylspermidine amidase (EC 3.5.1.-, 3.5.1.78), encoded by G_CKG79538__46__1 [CKG79538.1].
- H+ + Ornithine → Putrescine + CO2 in the cytoplasm. Ornithine Decarboxylase (EC 4.1.1.17), encoded by G_CKI15512__46__1 [CKI15512.1].
- 2-Oxoglutarate + N2-Succinyl-L-ornithine → N2-Succinyl-L-glutamate 5-semialdehyde + L-Glutamate in the cytoplasm. Succinylornithine transaminase (EC 2.6.1.81), encoded by G_CKG66512__46__1 [CKG66512.1].
- N2-Succinyl-L-glutamate 5-semialdehyde + NAD+ + H2O → 2 H+ + N2-Succinyl-L-glutamate + NADH in the cytoplasm. Succinylglutamic semialdehyde dehydrogenase (EC 1.2.1.71), encoded by G_CKG73822__46__1 [CKG73822.1].
- 2 ATP + L-Glutamine + Bicarbonate + H2O → 2 H+ + 2 ADP + Phosphate + L-Glutamate + Carbamoyl phosphate in the cytoplasm. Carbamoyl-phosphate synthase (glutamine-hydrolysing) (EC 6.3.5.5), encoded by G_CKI03750__46__1 [CKI03750.1] and G_CKI03775__46__1 [CKI03775.1].
- H+ + L-Arginine → Agmatine + CO2 in the periplasm. Arginine decarboxylase (EC 4.1.1.19), encoded by G_CKI15512__46__1 [CKI15512.1].
- L-Prolinylglycine + H2O → Glycine + L-Proline in the cytoplasm. Aminopeptidase (pro-gly), encoded by G_CKH12490__46__1 [CKH12490.1] or G_CKH04979__46__1 [CKH04979.1].
- H+ + S-Adenosyl-L-methionine → S-Adenosylmethioninamine + CO2 in the cytoplasm. Adenosylmethionine decarboxylase (EC 4.1.1.50), encoded by G_CKH98868__46__1 [CKH98868.1].
- 1,5-Diaminopentane + S-Adenosylmethioninamine → H+ + 5-Methylthioadenosine + N-3-aminopropyl-1,5-diaminopentane in the cytoplasm. Aminopropylcadaverine synthase (EC 2.5.1.16), encoded by G_CKH98993__46__1 [CKH98993.1].

Genes: G_CKI00146__46__1, G_CKH14495__46__1, G_CKH90631__46__1, G_CKH90683__46__1, G_CKI15512__46__1, G_CKG84071__46__1, G_CKH49158__46__1, G_CKH98993__46__1, G_CKG67621__46__1, G_CKG81168__46__1, G_CKH78085__46__1, G_CKH27381__46__1, G_CKH40316__46__1, G_CKI18096__46__1, G_CKH14470__46__1, G_CKG66512__46__1, G_CKG73822__46__1, G_CKH27773__46__1, G_CKI16519__46__1, G_CKI03750__46__1, G_CKI03775__46__1, G_CKI22513__46__1, G_CKH16146__46__1, G_CKH14974__46__1, G_CKH12490__46__1, G_CKH04979__46__1, G_CKH14285__46__1, G_CKI21366__46__1, G_CKH98868__46__1, G_CKG72514__46__1, G_CKG79538__46__1, G_CKH32523__46__1